One subsystem of Model Exported from COBRA Toolbox (emilpaulitz/PCM), a genome-scale metabolic model of an organism or community that the file does not name: 3 reactions and 1 gene.

- 5-Aminoimidazole ribonucleotide + S-Adenosylmethionine + 1.45132 prot_O82392 -> Formate + L-Methionine + H+, proton + CO + 4-Amino-2-methyl-5-(phosphooxymethyl)pyrimidine + 5'-Deoxyadenosine in the chloroplast. 5-amino-1-(5-phospho-D-ribosyl)imidazole formate-lyase (decarboxylating, 4-amino-2-methyl-5-phosphomethylpyrimidine-forming) (EC 4.1.99.17), encoded by At2g29630. Rhea 24840, 24841; KEGG R03472; MetaNetX MNXR108194.
- Formate + L-Methionine + H+, proton + CO + 4-Amino-2-methyl-5-(phosphooxymethyl)pyrimidine + 5'-Deoxyadenosine + 0.991049 prot_O82392 -> 5-Aminoimidazole ribonucleotide + S-Adenosylmethionine in the chloroplast. 5-amino-1-(5-phospho-D-ribosyl)imidazole formate-lyase (decarboxylating, 4-amino-2-methyl-5-phosphomethylpyrimidine-forming) (reversible) (EC 4.1.99.17), encoded by At2g29630. Rhea 24840, 24841; KEGG R03472; MetaNetX MNXR108194.
- Adenosine 5-triphosphate + 4-Amino-2-methyl-5-(phosphooxymethyl)pyrimidine + 0.447034 prot_standard -> Adenosine 5-diphosphate + 2 H+, proton + 4-Amino-5-hydroxymethyl-2-methylpyrimidine diphosphate in the chloroplast. ATP:4-amino-2-methyl-5-phosphomethylpyrimidine phosphotransferase (EC 2.7.4.7), no gene assigned. Rhea 19893, 19894; KEGG R04509; MetaNetX MNXR103045. Imported from aragem model, gpr from Uniprot

Subsystem: MetaCyc:4-amino-2-methyl-5-diphosphomethylpyrimidine biosynthesis I